Pentose phosphate pathway - Candidatus Portiera aleyrodidarum AD-CAI
KEGG pathway plc00030
Organism: Candidatus Portiera aleyrodidarum AD-CAI (Prokaryotes > Bacteria > other Gammaproteobacteria > Portiera)
Projected from a reference pathway through KEGG orthologs, so not all of it need apply to this organism.
Class: Metabolism > Carbohydrate metabolism

[Pentose phosphate pathway, oxidative phase, glucose-6P => ribulose-5P (module M00006, partly present)]
Step 1: beta-D-Glucose 6-phosphate => D-Glucono-1,5-lactone 6-phosphate. beta-D-Glucose 6-phosphate + NADP+ <=> D-Glucono-1,5-lactone 6-phosphate + NADPH + H+ (R02736, EC 1.1.1.363, 1.1.1.49). Catalysed by glucose-6-phosphate 1-dehydrogenase: zwf (PAD_223). Alternatively: beta-D-Glucose 6-phosphate + NAD+ <=> D-Glucono-1,5-lactone 6-phosphate + NADH + H+ (R10907, EC 1.1.1.363). Catalysed by glucose-6-phosphate 1-dehydrogenase: zwf.
Step 2: D-Glucono-1,5-lactone 6-phosphate => 6-Phospho-D-gluconate. Reaction R02035. No gene is listed for this step.
Step 3: 6-Phospho-D-gluconate => D-Ribulose 5-phosphate. 6-Phospho-D-gluconate + NADP+ <=> D-Ribulose 5-phosphate + CO2 + NADPH + H+ (R01528, EC 1.1.1.44). Catalysed by 6-phosphogluconate dehydrogenase: gnd (PAD_176). Alternatively: 6-Phospho-D-gluconate + NAD+ <=> D-Ribulose 5-phosphate + CO2 + NADH + H+ (R10221, EC 1.1.1.343). Catalysed by 6-phosphogluconate dehydrogenase: gnd.

[Further reactions]
  D-Ribose 5-phosphate + D-Xylulose 5-phosphate <=> Sedoheptulose 7-phosphate + D-Glyceraldehyde 3-phosphate. Sedoheptulose 7-phosphate + D-Glyceraldehyde 3-phosphate <=> D-Ribose 5-phosphate + D-Xylulose 5-phosphate (R01641, EC 2.2.1.1). Catalysed by transketolase: tktA (PAD_226).
  D-Erythrose 4-phosphate + D-Xylulose 5-phosphate <=> D-Fructose 6-phosphate + D-Glyceraldehyde 3-phosphate. D-Fructose 6-phosphate + D-Glyceraldehyde 3-phosphate <=> D-Erythrose 4-phosphate + D-Xylulose 5-phosphate (R01067, EC 2.2.1.1). Catalysed by transketolase: tktA.
  D-Ribose 5-phosphate <=> 5-Phospho-alpha-D-ribose 1-diphosphate. ATP + D-Ribose 5-phosphate <=> AMP + 5-Phospho-alpha-D-ribose 1-diphosphate (R01049, EC 2.7.6.1). Catalysed by ribose-phosphate pyrophosphokinase: prs (PAD_241).

[Modules complete in this genome]
  PRPP biosynthesis, ribose-5P => PRPP (M00005)
